blankName (saracardoso/Metabolic_Models): Transport reactions (part 21 of 21)
Organism: Homo sapiens
4034 reactions and 586 genes.

3919. Transport of Sphingomyelin (D18:1/18:1) (MAR11637)
   Sm (D18:1/18:1), Sphingomyelin [cytosol] → Sm (D18:1/18:1), Sphingomyelin [extracellular] Closed in the default model.

3920. Transport of Sphingomyelin (D18:1/18:1), Vescicular (MAR11711)
   Sm (D18:1/18:1), Sphingomyelin [extracellular] → Sm (D18:1/18:1), Sphingomyelin [cytosol]
   Evidence: PMID 11581500, 10856719 Closed in the default model.

3921. Transport of Sphingomyelin (D18:1/18:1), Active (MAR11710), EC 3.6.3.44
   ATP [cytosol] + H2O [cytosol] + Sm (D18:1/18:1), Sphingomyelin [cytosol] → ADP [cytosol] + H+ [cytosol] + Pi [cytosol] + Sm (D18:1/18:1), Sphingomyelin [extracellular]
   Genes: ABCB1 or ABCC1 Closed in the default model.

3922. Transport of Sphingomyelin (D18:1/20:0) (MAR11638)
   Sm (D18:1/20:0), Sphingomyelin [cytosol] → Sm (D18:1/20:0), Sphingomyelin [extracellular] Closed in the default model.

3923. Transport of Sphingomyelin (D18:1/20:0), Vescicular (MAR11713)
   Sm (D18:1/20:0), Sphingomyelin [extracellular] → Sm (D18:1/20:0), Sphingomyelin [cytosol]
   Evidence: PMID 11581500, 10856719 Closed in the default model.

3924. Transport of Sphingomyelin (D18:1/20:0), Active (MAR11712), EC 3.6.3.44
   ATP [cytosol] + H2O [cytosol] + Sm (D18:1/20:0), Sphingomyelin [cytosol] → ADP [cytosol] + H+ [cytosol] + Pi [cytosol] + Sm (D18:1/20:0), Sphingomyelin [extracellular]
   Genes: ABCB1 or ABCC1 Closed in the default model.

3925. Transport of Sphingomyelin (D18:1/20:1) (MAR11639)
   Sm (D18:1/20:1), Sphingomyelin [cytosol] → Sm (D18:1/20:1), Sphingomyelin [extracellular] Closed in the default model.

3926. Transport of Sphingomyelin (D18:1/20:1), Vescicular (MAR11715)
   Sm (D18:1/20:1), Sphingomyelin [extracellular] → Sm (D18:1/20:1), Sphingomyelin [cytosol]
   Evidence: PMID 11581500, 10856719 Closed in the default model.

3927. Transport of Sphingomyelin (D18:1/20:1), Active (MAR11714), EC 3.6.3.44
   ATP [cytosol] + H2O [cytosol] + Sm (D18:1/20:1), Sphingomyelin [cytosol] → ADP [cytosol] + H+ [cytosol] + Pi [cytosol] + Sm (D18:1/20:1), Sphingomyelin [extracellular]
   Genes: ABCB1 or ABCC1 Closed in the default model.

3928. Transport of Sphingomyelin (D18:1/21:0) (MAR11640)
   Sm (D18:1/21:0), Sphingomyelin [cytosol] → Sm (D18:1/21:0), Sphingomyelin [extracellular] Closed in the default model.

3929. Transport of Sphingomyelin (D18:1/21:0), Vescicular (MAR11717)
   Sm (D18:1/21:0), Sphingomyelin [extracellular] → Sm (D18:1/21:0), Sphingomyelin [cytosol]
   Evidence: PMID 11581500, 10856719 Closed in the default model.

3930. Transport of Sphingomyelin (D18:1/21:0), Active (MAR11716), EC 3.6.3.44
   ATP [cytosol] + H2O [cytosol] + Sm (D18:1/21:0), Sphingomyelin [cytosol] → ADP [cytosol] + H+ [cytosol] + Pi [cytosol] + Sm (D18:1/21:0), Sphingomyelin [extracellular]
   Genes: ABCB1 or ABCC1 Closed in the default model.

3931. Transport of Sphingomyelin (D18:1/22:0) (MAR11641)
   Sm (D18:1/22:0), Sphingomyelin [cytosol] → Sm (D18:1/22:0), Sphingomyelin [extracellular] Closed in the default model.

3932. Transport of Sphingomyelin (D18:1/22:0), Vescicular Transport (MAR11719)
   Sm (D18:1/22:0), Sphingomyelin [extracellular] → Sm (D18:1/22:0), Sphingomyelin [cytosol]
   Evidence: PMID 11581500, 10856719 Closed in the default model.

3933. Transport of Sphingomyelin (D18:1/22:0), Active Transport (MAR11718), EC 3.6.3.44
   ATP [cytosol] + H2O [cytosol] + Sm (D18:1/22:0), Sphingomyelin [cytosol] → ADP [cytosol] + H+ [cytosol] + Pi [cytosol] + Sm (D18:1/22:0), Sphingomyelin [extracellular]
   Genes: ABCB1 or ABCC1 Closed in the default model.

3934. Transport of Sphingomyelin (D18:1/22:1) (MAR11642), EC 2.3.1.13
   Sm (D18:1/22:1), Sphingomyelin [cytosol] → Sm (D18:1/22:1), Sphingomyelin [extracellular] Closed in the default model.

3935. Transport of Sphingomyelin (D18:1/22:1), Vescicular (MAR11721)
   Sm (D18:1/22:1), Sphingomyelin [extracellular] → Sm (D18:1/22:1), Sphingomyelin [cytosol]
   Evidence: PMID 11581500, 10856719 Closed in the default model.

3936. Transport of Sphingomyelin (D18:1/22:1), Active (MAR11720), EC 3.6.3.44
   ATP [cytosol] + H2O [cytosol] + Sm (D18:1/22:1), Sphingomyelin [cytosol] → ADP [cytosol] + H+ [cytosol] + Pi [cytosol] + Sm (D18:1/22:1), Sphingomyelin [extracellular]
   Genes: ABCB1 or ABCC1 Closed in the default model.

3937. Transport of Sphingomyelin (D18:1/23:0) (MAR11643)
   Sm (D18:1/23:0), Sphingomyelin [cytosol] → Sm (D18:1/23:0), Sphingomyelin [extracellular] Closed in the default model.

3938. Transport of Sphingomyelin (D18:1/23:0), Vescicular (MAR11723)
   Sm (D18:1/23:0), Sphingomyelin [extracellular] → Sm (D18:1/23:0), Sphingomyelin [cytosol]
   Evidence: PMID 11581500, 10856719 Closed in the default model.

3939. Transport of Sphingomyelin (D18:1/23:0), Active (MAR11722), EC 3.6.3.44
   ATP [cytosol] + H2O [cytosol] + Sm (D18:1/23:0), Sphingomyelin [cytosol] → ADP [cytosol] + H+ [cytosol] + Pi [cytosol] + Sm (D18:1/23:0), Sphingomyelin [extracellular]
   Genes: ABCB1 or ABCC1 Closed in the default model.

3940. Transport of Sphingomyelin (D18:0/24:0) (MAR11644)
   Sm (D18:0/24:0), Sphingomyelin [cytosol] → Sm (D18:0/24:0), Sphingomyelin [extracellular] Closed in the default model.

3941. Transport of Sphingomyelin (D18:0/24:0), Vescicular Transport (MAR11725)
   Sm (D18:0/24:0), Sphingomyelin [extracellular] → Sm (D18:0/24:0), Sphingomyelin [cytosol]
   Evidence: PMID 11581500, 10856719 Closed in the default model.

3942. Transport of Sphingomyelin (D18:0/24:0), Active Transport (MAR11724), EC 3.6.3.44
   ATP [cytosol] + H2O [cytosol] + Sm (D18:0/24:0), Sphingomyelin [cytosol] → ADP [cytosol] + H+ [cytosol] + Pi [cytosol] + Sm (D18:0/24:0), Sphingomyelin [extracellular]
   Genes: ABCB1 or ABCC1 Closed in the default model.

3943. Transport of Sphingomyelin (D18:0/25:0) (MAR11645)
   Sm (D18:0/25:0), Sphingomyelin [cytosol] → Sm (D18:0/25:0), Sphingomyelin [extracellular] Closed in the default model.

3944. Transport of Sphingomyelin (D18:0/25:0), Vescicular Transport (MAR11727)
   Sm (D18:0/25:0), Sphingomyelin [extracellular] → Sm (D18:0/25:0), Sphingomyelin [cytosol]
   Evidence: PMID 11581500, 10856719 Closed in the default model.

3945. Transport of Sphingomyelin (D18:0/25:0), Active Transport (MAR11726), EC 3.6.3.44
   ATP [cytosol] + H2O [cytosol] + Sm (D18:0/25:0), Sphingomyelin [cytosol] → ADP [cytosol] + H+ [cytosol] + Pi [cytosol] + Sm (D18:0/25:0), Sphingomyelin [extracellular]
   Genes: ABCB1 or ABCC1 Closed in the default model.

3946. Transport of 2-Hydroxy-Isocaproate, Extracellular, Uptake (MAR11728), EC 3.6.3.44
   2-Hydroxy-Isocaproate [extracellular] → 2-Hydroxy-Isocaproate [cytosol] Closed in the default model.

3947. Transport of 2-Hydroxy-Isocaproate, Extracellular, Secretion (MAR11729)
   2-Hydroxy-Isocaproate [cytosol] → 2-Hydroxy-Isocaproate [extracellular] Closed in the default model.

3948. Facilitated Diffusion via Aquaporin into Extracellular Space (MAR11775), EC 3.6.3.44
   methylamine [cytosol] → methylamine [extracellular]
   Genes: AQP8
   Evidence: PMID 15948717 Closed in the default model.

3949. Transport via Proton Antiport (Ammonium Transporter Rh Type C Or Type B) into Extracellular Space (MAR11803)
   H+ [cytosol] + methylamine [extracellular] ⇌ H+ [extracellular] + methylamine [cytosol]
   Genes: RHBG or RHCG

3950. Uptake via Octn2 Transporter into Extracellular Space (MAR11808)
   Na+ [extracellular] + hexadecenoylcarnitine(9) [extracellular] → hexadecenoylcarnitine(9) [cytosol] + Na+ [cytosol]
   Genes: SLC1A5 or SLC22A5
   Evidence: PMID 9685390, 11306651 Closed in the default model.

3951. Passive Diffusion into Extracellular Space (MAR11948)
   hexadecenoylcarnitine(9) [cytosol] ⇌ hexadecenoylcarnitine(9) [extracellular]
   Evidence: PMID 26037250

3952. Transport As Vitamin D (MAR11815)
   calcitriol [extracellular] → calcitriol [cytosol]
   Genes: NPC1L1 or SCARB1 or CD36

3953. Assumed Passive Diffusion into Extracellular Space (MAR11964)
   calcitriol [cytosol] → calcitriol [extracellular] Closed in the default model.

3954. Transport of Apo B, Extracellular (MAR11986)
   apoB100 [cytosol] → apoB100 [extracellular] Closed in the default model.

3955. Transport of Apo B, Extracellular (MAR11988)
   apoB100 [extracellular] → apoB100 [cytosol] Closed in the default model.

3956. Transport of Apo C1, Extracellular (MAR11989)
   apoC1 [cytosol] → apoC1 [extracellular] Closed in the default model.

3957. Transport of Apo C1, Extracellular (MAR11991)
   apoC1 [extracellular] → apoC1 [cytosol] Closed in the default model.

3958. Transport of Apo C2, Extracellular (MAR11992)
   apoC2 [cytosol] → apoC2 [extracellular] Closed in the default model.

3959. Transport of Apo C2, Extracellular (MAR11994)
   apoC2 [extracellular] → apoC2 [cytosol] Closed in the default model.

3960. Transport of Apo C3, Extracellular (MAR11995)
   apoC3 [cytosol] → apoC3 [extracellular] Closed in the default model.

3961. Transport of Apo C3, Extracellular (MAR11997)
   apoC3 [extracellular] → apoC3 [cytosol] Closed in the default model.

3962. Transport of Apo E, Extracellular (MAR11998)
   apoE [cytosol] → apoE [extracellular] Closed in the default model.

3963. Transport of Apo E, Extracellular (MAR12000)
   apoE [extracellular] → apoE [cytosol] Closed in the default model.

3964. 12-Dehydrocholic acid ABC bile acid transporter (MAR12142)
   ATP [cytosol] + H2O [cytosol] + 12-Dehydrocholic acid; 12-Oxodeoxycholic acid; 12oxo-3alpha,7alpha-Dihydroxy-5beta-cholan-24-oic acid [cytosol] → ADP [cytosol] + H+ [cytosol] + Pi [cytosol] + 12-Dehydrocholic acid; 12-Oxodeoxycholic acid; 12oxo-3alpha,7alpha-Dihydroxy-5beta-cholan-24-oic acid [extracellular]
   Genes: ABCC2 or ABCB11 or ABCC3 or ABCC4
   Evidence: PMID 25210150, 26579438, 23506869 Closed in the default model.

3965. 12-Dehydrocholic acid transport via bicarbonate countertransport (MAR12143)
   HCO3- [cytosol] + 12-Dehydrocholic acid; 12-Oxodeoxycholic acid; 12oxo-3alpha,7alpha-Dihydroxy-5beta-cholan-24-oic acid [extracellular] → HCO3- [extracellular] + 12-Dehydrocholic acid; 12-Oxodeoxycholic acid; 12oxo-3alpha,7alpha-Dihydroxy-5beta-cholan-24-oic acid [cytosol]
   Genes: SLCO1B3 or SLCO1B1 or SLC51A or SLC51B
   Evidence: PMID 25210150, 26579438 Closed in the default model.

3966. 12-Dehydrocholic acid transport via sodium cotransport (MAR12144)
   2 Na+ [extracellular] + 12-Dehydrocholic acid; 12-Oxodeoxycholic acid; 12oxo-3alpha,7alpha-Dihydroxy-5beta-cholan-24-oic acid [extracellular] → 2 Na+ [cytosol] + 12-Dehydrocholic acid; 12-Oxodeoxycholic acid; 12oxo-3alpha,7alpha-Dihydroxy-5beta-cholan-24-oic acid [cytosol]
   Genes: SLC10A1 or SLC10A2
   Evidence: PMID 25210150, 26579438 Closed in the default model.

3967. 3-Dehydrochenodeoxycholic acid ABC bile acid transporter (MAR12147)
   ATP [cytosol] + H2O [cytosol] + 3-Dehydrochenodeoxychollyc acid; 7oxo-3alpha-hydroxy-5beta-cholan-24-oic acid [cytosol] → ADP [cytosol] + H+ [cytosol] + Pi [cytosol] + 3-Dehydrochenodeoxychollyc acid; 7oxo-3alpha-hydroxy-5beta-cholan-24-oic acid [extracellular]
   Genes: ABCC2 or ABCB11 or ABCC3 or ABCC4
   Evidence: PMID 25210150, 26579438, 23506869 Closed in the default model.

3968. 3-Dehydrochenodeoxycholic acid transport via bicarbonate countertransport (MAR12148)
   HCO3- [cytosol] + 3-Dehydrochenodeoxychollyc acid; 7oxo-3alpha-hydroxy-5beta-cholan-24-oic acid [extracellular] → HCO3- [extracellular] + 3-Dehydrochenodeoxychollyc acid; 7oxo-3alpha-hydroxy-5beta-cholan-24-oic acid [cytosol]
   Genes: SLCO1B3 or SLCO1B1 or SLC51A or SLC51B
   Evidence: PMID 25210150, 26579438 Closed in the default model.

3969. 3-Dehydrochenodeoxycholic acid transport via sodium cotransport (MAR12149)
   2 Na+ [extracellular] + 3-Dehydrochenodeoxychollyc acid; 7oxo-3alpha-hydroxy-5beta-cholan-24-oic acid [extracellular] → 2 Na+ [cytosol] + 3-Dehydrochenodeoxychollyc acid; 7oxo-3alpha-hydroxy-5beta-cholan-24-oic acid [cytosol]
   Genes: SLC10A1 or SLC10A2
   Evidence: PMID 25210150, 26579438 Closed in the default model.

3970. 3-Dehydrocholic acid  ABC bile acid transporter (MAR12150)
   ATP [cytosol] + H2O [cytosol] + 3-Dehydrocholic acid; 3oxo-7alpha,12alpha-Dihydroxy-5beta-cholan-24-oic acid [cytosol] → ADP [cytosol] + H+ [cytosol] + Pi [cytosol] + 3-Dehydrocholic acid; 3oxo-7alpha,12alpha-Dihydroxy-5beta-cholan-24-oic acid [extracellular]
   Genes: ABCC2 or ABCB11 or ABCC3 or ABCC4
   Evidence: PMID 25210150, 26579438, 23506869 Closed in the default model.

3971. 3-Dehydrocholic acid  transport via bicarbonate countertransport (MAR12151)
   HCO3- [cytosol] + 3-Dehydrocholic acid; 3oxo-7alpha,12alpha-Dihydroxy-5beta-cholan-24-oic acid [extracellular] → HCO3- [extracellular] + 3-Dehydrocholic acid; 3oxo-7alpha,12alpha-Dihydroxy-5beta-cholan-24-oic acid [cytosol]
   Genes: SLCO1B3 or SLCO1B1 or SLC51A or SLC51B
   Evidence: PMID 25210150, 26579438 Closed in the default model.

3972. 3-Dehydrocholic acid  transport via sodium cotransport (MAR12152)
   2 Na+ [extracellular] + 3-Dehydrocholic acid; 3oxo-7alpha,12alpha-Dihydroxy-5beta-cholan-24-oic acid [extracellular] → 2 Na+ [cytosol] + 3-Dehydrocholic acid; 3oxo-7alpha,12alpha-Dihydroxy-5beta-cholan-24-oic acid [cytosol]
   Genes: SLC10A1 or SLC10A2
   Evidence: PMID 25210150, 26579438 Closed in the default model.

3973. 3-dehydro-deoxycholic acid ABC bile acid transporter (MAR12153)
   ATP [cytosol] + H2O [cytosol] + 3-dehydro-Deoxycholate [cytosol] → ADP [cytosol] + H+ [cytosol] + Pi [cytosol] + 3-dehydro-Deoxycholate [extracellular]
   Genes: ABCC2 or ABCB11 or ABCC3
   Evidence: PMID 25210150, 26579438 Closed in the default model.

3974. 3-dehydro-deoxycholic acid transport via bicarbonate countertransport (MAR12155)
   HCO3- [cytosol] + 3-dehydro-Deoxycholate [extracellular] → HCO3- [extracellular] + 3-dehydro-Deoxycholate [cytosol]
   Genes: SLCO1B3 or SLCO1B1 or SLC51A or SLC51B
   Evidence: PMID 25210150, 26579438 Closed in the default model.

3975. 3-dehydro-deoxycholic acid transport via sodium cotransport (MAR12156)
   2 Na+ [extracellular] + 3-dehydro-Deoxycholate [extracellular] → 2 Na+ [cytosol] + 3-dehydro-Deoxycholate [cytosol]
   Genes: SLC10A1 or SLC10A2
   Evidence: PMID 25210150, 26579438 Closed in the default model.

3976. 3-dehydro-lithocholic acid ABC bile acid transporter (MAR12157)
   ATP [cytosol] + H2O [cytosol] + 3-dehydro-Lithocholate [cytosol] → ADP [cytosol] + H+ [cytosol] + Pi [cytosol] + 3-dehydro-Lithocholate [extracellular]
   Genes: ABCC2 or ABCB11 or ABCC3
   Evidence: PMID 25210150, 26579438 Closed in the default model.

3977. 3-dehydro-lithocholic acid transport via bicarbonate countertransport (MAR12159)
   HCO3- [cytosol] + 3-dehydro-Lithocholate [extracellular] → HCO3- [extracellular] + 3-dehydro-Lithocholate [cytosol]
   Genes: SLCO1B3 or SLCO1B1 or SLC51A or SLC51B
   Evidence: PMID 25210150, 26579438 Closed in the default model.

3978. 3-dehydro-lithocholic acid transport via sodium cotransport (MAR12160)
   2 Na+ [extracellular] + 3-dehydro-Lithocholate [extracellular] → 2 Na+ [cytosol] + 3-dehydro-Lithocholate [cytosol]
   Genes: SLC10A1 or SLC10A2
   Evidence: PMID 25210150, 26579438 Closed in the default model.

3979. 7-Dehydrochenodeoxycholic acid ABC bile acid transporter (MAR12161)
   ATP [cytosol] + H2O [cytosol] + 7-Dehydrochenodeoxycholic acid; 7oxo-3alpha-hydroxy-5beta-cholan-24-oic acid [cytosol] → ADP [cytosol] + H+ [cytosol] + Pi [cytosol] + 7-Dehydrochenodeoxycholic acid; 7oxo-3alpha-hydroxy-5beta-cholan-24-oic acid [extracellular]
   Genes: ABCC2 or ABCB11 or ABCC3 or ABCC4
   Evidence: PMID 25210150, 26579438, 23506869 Closed in the default model.

3980. 7-Dehydrochenodeoxycholic acid transport via bicarbonate countertransport (MAR12162)
   HCO3- [cytosol] + 7-Dehydrochenodeoxycholic acid; 7oxo-3alpha-hydroxy-5beta-cholan-24-oic acid [extracellular] → HCO3- [extracellular] + 7-Dehydrochenodeoxycholic acid; 7oxo-3alpha-hydroxy-5beta-cholan-24-oic acid [cytosol]
   Genes: SLCO1B3 or SLCO1B1 or SLC51A or SLC51B
   Evidence: PMID 25210150, 26579438 Closed in the default model.

3981. 7-Dehydrochenodeoxycholic acid transport via sodium cotransport (MAR12163)
   2 Na+ [extracellular] + 7-Dehydrochenodeoxycholic acid; 7oxo-3alpha-hydroxy-5beta-cholan-24-oic acid [extracellular] → 2 Na+ [cytosol] + 7-Dehydrochenodeoxycholic acid; 7oxo-3alpha-hydroxy-5beta-cholan-24-oic acid [cytosol]
   Genes: SLC10A1 or SLC10A2
   Evidence: PMID 25210150, 26579438 Closed in the default model.

3982. 7-Dehydrocholic acid ABC bile acid transporter (MAR12164)
   ATP [cytosol] + H2O [cytosol] + 7-Dehydrocholic acid; 7-Oxodeoxycholic acid; 7oxo-3alpha,12alpha-Dihydroxy-5beta-cholan-24-oic acid [cytosol] → ADP [cytosol] + H+ [cytosol] + Pi [cytosol] + 7-Dehydrocholic acid; 7-Oxodeoxycholic acid; 7oxo-3alpha,12alpha-Dihydroxy-5beta-cholan-24-oic acid [extracellular]
   Genes: ABCC2 or ABCB11 or ABCC3 or ABCC4
   Evidence: PMID 25210150, 26579438, 23506869 Closed in the default model.

3983. 7-Dehydrocholic acid transport via bicarbonate countertransport (MAR12165)
   HCO3- [cytosol] + 7-Dehydrocholic acid; 7-Oxodeoxycholic acid; 7oxo-3alpha,12alpha-Dihydroxy-5beta-cholan-24-oic acid [extracellular] → HCO3- [extracellular] + 7-Dehydrocholic acid; 7-Oxodeoxycholic acid; 7oxo-3alpha,12alpha-Dihydroxy-5beta-cholan-24-oic acid [cytosol]
   Genes: SLCO1B3 or SLCO1B1 or SLC51A or SLC51B
   Evidence: PMID 25210150, 26579438 Closed in the default model.

3984. 7-Dehydrocholic acid transport via sodium cotransport (MAR12166)
   2 Na+ [extracellular] + 7-Dehydrocholic acid; 7-Oxodeoxycholic acid; 7oxo-3alpha,12alpha-Dihydroxy-5beta-cholan-24-oic acid [extracellular] → 2 Na+ [cytosol] + 7-Dehydrocholic acid; 7-Oxodeoxycholic acid; 7oxo-3alpha,12alpha-Dihydroxy-5beta-cholan-24-oic acid [cytosol]
   Genes: SLC10A1 or SLC10A2
   Evidence: PMID 25210150, 26579438 Closed in the default model.

3985. Cholic acid 3-sulfate ABC bile acid transporter (MAR12171)
   ATP [cytosol] + H2O [cytosol] + Cholic acid 3-sulfate [cytosol] → ADP [cytosol] + H+ [cytosol] + Pi [cytosol] + Cholic acid 3-sulfate [extracellular]
   Genes: ABCC2 or ABCC3 or ABCG2 or ABCC4
   Evidence: PMID 19131563, 25210150 Closed in the default model.

3986. Cholic acid 3-sulfate transport via bicarbonate countertransport (MAR12172)
   HCO3- [cytosol] + Cholic acid 3-sulfate [extracellular] → HCO3- [extracellular] + Cholic acid 3-sulfate [cytosol]
   Genes: SLCO1B3 or SLCO1B1
   Evidence: PMID 19131563 Closed in the default model.

3987. Coprostanol ABC bile acid transporter (MAR12184)
   ATP [cytosol] + H2O [cytosol] + Coprostanol [cytosol] → ADP [cytosol] + H+ [cytosol] + Pi [cytosol] + Coprostanol [extracellular]
   Genes: ABCC2 or ABCB11 or ABCC3 or ABCC4
   Evidence: PMID 25210150, 26579438, 23506869 Closed in the default model.

3988. Coprostanol transport via bicarbonate countertransport (MAR12185)
   HCO3- [cytosol] + Coprostanol [extracellular] → HCO3- [extracellular] + Coprostanol [cytosol]
   Genes: SLCO1B3 or SLCO1B1 or SLC51A or SLC51B
   Evidence: PMID 25210150, 26579438 Closed in the default model.

3989. Coprostanol transport via sodium cotransport (MAR12186)
   2 Na+ [extracellular] + Coprostanol [extracellular] → 2 Na+ [cytosol] + Coprostanol [cytosol]
   Genes: SLC10A1 or SLC10A2
   Evidence: PMID 25210150, 26579438 Closed in the default model.

3990. Deoxycholic acid 3-sulfate ABC bile acid transporter (MAR12195)
   ATP [cytosol] + H2O [cytosol] + Deoxycholic acid 3-sulfate [cytosol] → ADP [cytosol] + H+ [cytosol] + Pi [cytosol] + Deoxycholic acid 3-sulfate [extracellular]
   Genes: ABCC2 or ABCC3 or ABCG2 or ABCC4
   Evidence: PMID 19131563, 25210150 Closed in the default model.

3991. Deoxycholic acid 3-sulfate transport via bicarbonate countertransport (MAR12196)
   HCO3- [cytosol] + Deoxycholic acid 3-sulfate [extracellular] → HCO3- [extracellular] + Deoxycholic acid 3-sulfate [cytosol]
   Genes: SLCO1B3 or SLCO1B1
   Evidence: PMID 19131563 Closed in the default model.

3992. Glycocholic acid 3-sulfate ABC bile acid transporter (MAR12234)
   ATP [cytosol] + H2O [cytosol] + Glycocholic acid 3-sulfate [cytosol] → ADP [cytosol] + H+ [cytosol] + Pi [cytosol] + Glycocholic acid 3-sulfate [extracellular]
   Genes: ABCC2 or ABCC3 or ABCG2 or ABCC4
   Evidence: PMID 19131563, 25210150 Closed in the default model.

3993. Glycocholic acid 3-sulfate transport via bicarbonate countertransport (MAR12235)
   HCO3- [cytosol] + Glycocholic acid 3-sulfate [extracellular] → HCO3- [extracellular] + Glycocholic acid 3-sulfate [cytosol]
   Genes: SLCO1B3 or SLCO1B1
   Evidence: PMID 19131563 Closed in the default model.

3994. Glycochenodeoxycholic acid 3-sulfate ABC bile acid transporter (MAR12237)
   ATP [cytosol] + H2O [cytosol] + Glycochenodeoxycholic acid 3-sulfate [cytosol] → ADP [cytosol] + H+ [cytosol] + Pi [cytosol] + Glycochenodeoxycholic acid 3-sulfate [extracellular]
   Genes: ABCC2 or ABCC3 or ABCG2 or ABCC4
   Evidence: PMID 19131563, 25210150 Closed in the default model.

3995. Glycochenodeoxycholic acid 3-sulfate via bicarbonate countertransport (MAR12238)
   HCO3- [cytosol] + Glycochenodeoxycholic acid 3-sulfate [extracellular] → HCO3- [extracellular] + Glycochenodeoxycholic acid 3-sulfate [cytosol]
   Genes: SLCO1B3 or SLCO1B1
   Evidence: PMID 19131563 Closed in the default model.

3996. Glycodeoxycholic acid 3-sulfate ABC bile acid transporter (MAR12240)
   ATP [cytosol] + H2O [cytosol] + Glycodeoxycholic acid 3-sulfate [cytosol] → ADP [cytosol] + H+ [cytosol] + Pi [cytosol] + Glycodeoxycholic acid 3-sulfate [extracellular]
   Genes: ABCC2 or ABCC3 or ABCG2 or ABCC4
   Evidence: PMID 19131563, 25210150 Closed in the default model.

3997. Glycodeoxycholic acid 3-sulfate via bicarbonate countertransport (MAR12241)
   HCO3- [cytosol] + Glycodeoxycholic acid 3-sulfate [extracellular] → HCO3- [extracellular] + Glycodeoxycholic acid 3-sulfate [cytosol]
   Genes: SLCO1B3 or SLCO1B1
   Evidence: PMID 19131563 Closed in the default model.

3998. Glycoursodeoxycholic acid 3-sulfate ABC bile acid transporter (MAR12243)
   ATP [cytosol] + H2O [cytosol] + Glycoursodeoxycholic acid 3-sulfate [cytosol] → ADP [cytosol] + H+ [cytosol] + Pi [cytosol] + Glycoursodeoxycholic acid 3-sulfate [extracellular]
   Genes: ABCC2 or ABCC3 or ABCG2 or ABCC4
   Evidence: PMID 19131563, 25210150 Closed in the default model.

3999. Glycoursodeoxycholic acid 3-sulfate via bicarbonate countertransport (MAR12244)
   HCO3- [cytosol] + Glycoursodeoxycholic acid 3-sulfate [extracellular] → HCO3- [extracellular] + Glycoursodeoxycholic acid 3-sulfate [cytosol]
   Genes: SLCO1B3 or SLCO1B1
   Evidence: PMID 19131563 Closed in the default model.

4000. hyocholic acid ABC bile acid transporter (MAR12262)
   ATP [cytosol] + H2O [cytosol] + Hyocholic acid; gamma-Muricholate [cytosol] → ADP [cytosol] + H+ [cytosol] + Pi [cytosol] + Hyocholic acid; gamma-Muricholate [extracellular]
   Genes: ABCC2 or ABCB11 or ABCC3
   Evidence: PMID 25210150, 26579438 Closed in the default model.

4001. hyocholic acid transport via bicarbonate countertransport (MAR12263)
   HCO3- [cytosol] + Hyocholic acid; gamma-Muricholate [extracellular] → HCO3- [extracellular] + Hyocholic acid; gamma-Muricholate [cytosol]
   Genes: SLCO1B3 or SLCO1B1 or SLC51A or SLC51B
   Evidence: PMID 25210150, 26579438 Closed in the default model.

4002. Bile salt transport (hyocholic acid) (MAR12265)
   Hyocholic acid; gamma-Muricholate [cytosol] → Hyocholic acid; gamma-Muricholate [endoplasmic reticulum]
   Evidence: PMID 15975683 Closed in the default model.

4003. hyocholic acid transport via sodium cotransport (MAR12264)
   2 Na+ [extracellular] + Hyocholic acid; gamma-Muricholate [extracellular] → 2 Na+ [cytosol] + Hyocholic acid; gamma-Muricholate [cytosol]
   Genes: SLC10A1 or SLC10A2
   Evidence: PMID 25210150, 26579438 Closed in the default model.

4004. Isochenodeoxycholic acid ABC bile acid transporter (MAR12266)
   ATP [cytosol] + H2O [cytosol] + Isochenodeoxycholic acid; 3beta,7alpha-Dihydroxy-5beta-cholanic acid [cytosol] → ADP [cytosol] + H+ [cytosol] + Pi [cytosol] + Isochenodeoxycholic acid; 3beta,7alpha-Dihydroxy-5beta-cholanic acid [extracellular]
   Genes: ABCC2 or ABCB11 or ABCC3 or ABCC4
   Evidence: PMID 25210150, 26579438, 23506869 Closed in the default model.

4005. Isochenodeoxycholic acid transport via bicarbonate countertransport (MAR12267)
   HCO3- [cytosol] + Isochenodeoxycholic acid; 3beta,7alpha-Dihydroxy-5beta-cholanic acid [extracellular] → HCO3- [extracellular] + Isochenodeoxycholic acid; 3beta,7alpha-Dihydroxy-5beta-cholanic acid [cytosol]
   Genes: SLCO1B3 or SLCO1B1 or SLC51A or SLC51B
   Evidence: PMID 25210150, 26579438 Closed in the default model.

4006. Isochenodeoxycholic acid transport via sodium cotransport (MAR12268)
   2 Na+ [extracellular] + Isochenodeoxycholic acid; 3beta,7alpha-Dihydroxy-5beta-cholanic acid [extracellular] → 2 Na+ [cytosol] + Isochenodeoxycholic acid; 3beta,7alpha-Dihydroxy-5beta-cholanic acid [cytosol]
   Genes: SLC10A1 or SLC10A2
   Evidence: PMID 25210150, 26579438 Closed in the default model.

4007. Isocholic acid ABC bile acid transporter (MAR12269)
   ATP [cytosol] + H2O [cytosol] + Isochenodeoxycholic acid; 3beta,7alpha,12alpha-Trihydroxy-5beta-cholanic acid [cytosol] → ADP [cytosol] + H+ [cytosol] + Pi [cytosol] + Isochenodeoxycholic acid; 3beta,7alpha,12alpha-Trihydroxy-5beta-cholanic acid [extracellular]
   Genes: ABCC2 or ABCB11 or ABCC3 or ABCC4
   Evidence: PMID 25210150, 26579438, 23506869 Closed in the default model.

4008. Isocholic acid transport via bicarbonate countertransport (MAR12270)
   HCO3- [cytosol] + Isochenodeoxycholic acid; 3beta,7alpha,12alpha-Trihydroxy-5beta-cholanic acid [extracellular] → HCO3- [extracellular] + Isochenodeoxycholic acid; 3beta,7alpha,12alpha-Trihydroxy-5beta-cholanic acid [cytosol]
   Genes: SLCO1B3 or SLCO1B1 or SLC51A or SLC51B
   Evidence: PMID 25210150, 26579438 Closed in the default model.

4009. Isocholic acid transport via sodium cotransport (MAR12271)
   2 Na+ [extracellular] + Isochenodeoxycholic acid; 3beta,7alpha,12alpha-Trihydroxy-5beta-cholanic acid [extracellular] → 2 Na+ [cytosol] + Isochenodeoxycholic acid; 3beta,7alpha,12alpha-Trihydroxy-5beta-cholanic acid [cytosol]
   Genes: SLC10A1 or SLC10A2
   Evidence: PMID 25210150, 26579438 Closed in the default model.

4010. Lithocholic acid 3-sulfate ABC bile acid transporter (MAR12280)
   ATP [cytosol] + H2O [cytosol] + Lithocholic acid 3-sulfate [cytosol] → ADP [cytosol] + H+ [cytosol] + Pi [cytosol] + Lithocholic acid 3-sulfate [extracellular]
   Genes: ABCC2 or ABCC3 or ABCG2 or ABCC4
   Evidence: PMID 19131563, 25210150 Closed in the default model.

4011. Lithocholic acid 3-sulfate transport via bicarbonate countertransport (MAR12281)
   HCO3- [cytosol] + Lithocholic acid 3-sulfate [extracellular] → HCO3- [extracellular] + Lithocholic acid 3-sulfate [cytosol]
   Genes: SLCO1B3 or SLCO1B1
   Evidence: PMID 19131563 Closed in the default model.

4012. Taurocholic acid 3-sulfate ABC bile acid transporter (MAR12284)
   ATP [cytosol] + H2O [cytosol] + Taurocholic acid 3-sulfate [cytosol] → ADP [cytosol] + H+ [cytosol] + Pi [cytosol] + Taurocholic acid 3-sulfate [extracellular]
   Genes: ABCC2 or ABCC3 or ABCG2 or ABCC4
   Evidence: PMID 19131563, 25210150 Closed in the default model.

4013. Taurocholic acid 3-sulfate transport via bicarbonate countertransport (MAR12285)
   HCO3- [cytosol] + Taurocholic acid 3-sulfate [extracellular] → HCO3- [extracellular] + Taurocholic acid 3-sulfate [cytosol]
   Genes: SLCO1B3 or SLCO1B1
   Evidence: PMID 19131563 Closed in the default model.

4014. Taurochenodeoxycholic acid 3-sulfate ABC bile acid transporter (MAR12287)
   ATP [cytosol] + H2O [cytosol] + Taurochenodeoxycholic acid 3-sulfate [cytosol] → ADP [cytosol] + H+ [cytosol] + Pi [cytosol] + Taurochenodeoxycholic acid 3-sulfate [extracellular]
   Genes: ABCC2 or ABCC3 or ABCG2 or ABCC4
   Evidence: PMID 19131563, 25210150 Closed in the default model.

4015. Taurochenodeoxycholic acid 3-sulfate transport via bicarbonate countertransport (MAR12288)
   HCO3- [cytosol] + Taurochenodeoxycholic acid 3-sulfate [extracellular] → HCO3- [extracellular] + Taurochenodeoxycholic acid 3-sulfate [cytosol]
   Genes: SLCO1B3 or SLCO1B1
   Evidence: PMID 19131563 Closed in the default model.

4016. Taurodeoxycholic acid 3-sulfate ABC bile acid transporter (MAR12291)
   ATP [cytosol] + H2O [cytosol] + Taurodeoxycholic acid 3-sulfate [cytosol] → ADP [cytosol] + H+ [cytosol] + Pi [cytosol] + Taurodeoxycholic acid 3-sulfate [extracellular]
   Genes: ABCC2 or ABCC3 or ABCG2 or ABCC4
   Evidence: PMID 19131563, 25210150 Closed in the default model.

4017. Taurodeoxycholic acid 3-sulfate transport via bicarbonate countertransport (MAR12292)
   HCO3- [cytosol] + Taurodeoxycholic acid 3-sulfate [extracellular] → HCO3- [extracellular] + Taurodeoxycholic acid 3-sulfate [cytosol]
   Genes: SLCO1B3 or SLCO1B1
   Evidence: PMID 19131563 Closed in the default model.

4018. taurohyocholic acid ABC bile acid transporter (MAR12294)
   ATP [cytosol] + H2O [cytosol] + Taurohyocholic acid; N-(3alpha,6alpha,7alpha-Trihydroxy-5beta-cholan-24-oyl)taurine [cytosol] → ADP [cytosol] + H+ [cytosol] + Pi [cytosol] + Taurohyocholic acid; N-(3alpha,6alpha,7alpha-Trihydroxy-5beta-cholan-24-oyl)taurine [extracellular]
   Genes: ABCC2 or ABCB11 or ABCC3
   Evidence: PMID 25210150, 26579438 Closed in the default model.

4019. taurohyocholic acid transport via bicarbonate countertransport (MAR12295)
   HCO3- [cytosol] + Taurohyocholic acid; N-(3alpha,6alpha,7alpha-Trihydroxy-5beta-cholan-24-oyl)taurine [extracellular] → HCO3- [extracellular] + Taurohyocholic acid; N-(3alpha,6alpha,7alpha-Trihydroxy-5beta-cholan-24-oyl)taurine [cytosol]
   Genes: SLCO1B3 or SLCO1B1 or SLC51A or SLC51B
   Evidence: PMID 25210150, 26579438 Closed in the default model.

4020. taurohyocholic acid transport via sodium cotransport (MAR12296)
   2 Na+ [extracellular] + Taurohyocholic acid; N-(3alpha,6alpha,7alpha-Trihydroxy-5beta-cholan-24-oyl)taurine [extracellular] → 2 Na+ [cytosol] + Taurohyocholic acid; N-(3alpha,6alpha,7alpha-Trihydroxy-5beta-cholan-24-oyl)taurine [cytosol]
   Genes: SLC10A1 or SLC10A2
   Evidence: PMID 25210150, 26579438 Closed in the default model.

4021. Tauroursodeoxycholic acid 3-sulfate ABC bile acid transporter (MAR12297)
   ATP [cytosol] + H2O [cytosol] + Tauroursodeoxycholic acid 3-sulfate [cytosol] → ADP [cytosol] + H+ [cytosol] + Pi [cytosol] + Tauroursodeoxycholic acid 3-sulfate [extracellular]
   Genes: ABCC2 or ABCC3 or ABCG2 or ABCC4
   Evidence: PMID 19131563, 25210150 Closed in the default model.

4022. Tauroursodeoxycholic acid 3-sulfate transport via bicarbonate countertransport (MAR12298)
   HCO3- [cytosol] + Tauroursodeoxycholic acid 3-sulfate [extracellular] → HCO3- [extracellular] + Tauroursodeoxycholic acid 3-sulfate [cytosol]
   Genes: SLCO1B3 or SLCO1B1
   Evidence: PMID 19131563 Closed in the default model.

4023. Ursocholic acid ABC bile acid transporter (MAR12300)
   ATP [cytosol] + H2O [cytosol] + Ursocholic acid; 3alpha,7beta,12alpha-Trihydroxy-5beta-cholan-24-oic acid; 3alpha,7beta,12alpha-Trihydroxy-5beta-cholanic acid; 7beta-Hydroxyisocholic acid; 7-Epicholic acid [cytosol] → ADP [cytosol] + H+ [cytosol] + Pi [cytosol] + Ursocholic acid; 3alpha,7beta,12alpha-Trihydroxy-5beta-cholan-24-oic acid; 3alpha,7beta,12alpha-Trihydroxy-5beta-cholanic acid; 7beta-Hydroxyisocholic acid; 7-Epicholic acid [extracellular]
   Genes: ABCC2 or ABCB11 or ABCC3 or ABCC4
   Evidence: PMID 25210150, 26579438, 23506869 Closed in the default model.

4024. Ursocholic acid transport via bicarbonate countertransport (MAR12301)
   HCO3- [cytosol] + Ursocholic acid; 3alpha,7beta,12alpha-Trihydroxy-5beta-cholan-24-oic acid; 3alpha,7beta,12alpha-Trihydroxy-5beta-cholanic acid; 7beta-Hydroxyisocholic acid; 7-Epicholic acid [extracellular] → HCO3- [extracellular] + Ursocholic acid; 3alpha,7beta,12alpha-Trihydroxy-5beta-cholan-24-oic acid; 3alpha,7beta,12alpha-Trihydroxy-5beta-cholanic acid; 7beta-Hydroxyisocholic acid; 7-Epicholic acid [cytosol]
   Genes: SLCO1B3 or SLCO1B1 or SLC51A or SLC51B
   Evidence: PMID 25210150, 26579438 Closed in the default model.

4025. Ursocholic acid transport via sodium cotransport (MAR12302)
   2 Na+ [extracellular] + Ursocholic acid; 3alpha,7beta,12alpha-Trihydroxy-5beta-cholan-24-oic acid; 3alpha,7beta,12alpha-Trihydroxy-5beta-cholanic acid; 7beta-Hydroxyisocholic acid; 7-Epicholic acid [extracellular] → 2 Na+ [cytosol] + Ursocholic acid; 3alpha,7beta,12alpha-Trihydroxy-5beta-cholan-24-oic acid; 3alpha,7beta,12alpha-Trihydroxy-5beta-cholanic acid; 7beta-Hydroxyisocholic acid; 7-Epicholic acid [cytosol]
   Genes: SLC10A1 or SLC10A2
   Evidence: PMID 25210150, 26579438 Closed in the default model.

4026. MAR10082
   ATP [cytosol] + H2O [cytosol] + omega-muricholic acid [cytosol] → ADP [cytosol] + H+ [cytosol] + Pi [cytosol] + omega-muricholic acid [extracellular]
   Genes: ABCB11 or ABCC3
   Evidence: PMID 17404808, 19498215 Closed in the default model.

4027. MAR10118
   2 Na+ [extracellular] + omega-muricholic acid [extracellular] → 2 Na+ [cytosol] + omega-muricholic acid [cytosol]
   Genes: SLC10A1
   Evidence: PMID 17404808, 19498215 Closed in the default model.

4028. MAR10103
   ATP [cytosol] + H2O [cytosol] + hyocholic acid [cytosol] → ADP [cytosol] + H+ [cytosol] + Pi [cytosol] + hyocholic acid [extracellular]
   Genes: ABCB11 or ABCC3
   Evidence: PMID 17404808, 19498215 Closed in the default model.

4029. MAR10119
   2 Na+ [extracellular] + hyocholic acid [extracellular] → 2 Na+ [cytosol] + hyocholic acid [cytosol]
   Genes: SLC10A1
   Evidence: PMID 17404808, 19498215 Closed in the default model.

4030. MAR10110
   ATP [cytosol] + H2O [cytosol] + dehydrocholic acid [cytosol] → ADP [cytosol] + H+ [cytosol] + Pi [cytosol] + dehydrocholic acid [extracellular]
   Genes: ABCB11 or ABCC3
   Evidence: PMID 17404808, 19498215 Closed in the default model.

4031. MAR10120
   2 Na+ [extracellular] + dehydrocholic acid [extracellular] → 2 Na+ [cytosol] + dehydrocholic acid [cytosol]
   Genes: SLC10A1
   Evidence: PMID 17404808, 19498215 Closed in the default model.

4032. MAR10125
   ATP [cytosol] + H2O [cytosol] + tauro-hyodeoxycholic acid [cytosol] → ADP [cytosol] + H+ [cytosol] + Pi [cytosol] + tauro-hyodeoxycholic acid [extracellular]
   Genes: ABCB11 or ABCC3
   Evidence: PMID 17404808, 19498215 Closed in the default model.

4033. MAR10127
   2 Na+ [extracellular] + tauro-hyodeoxycholic acid [extracellular] → 2 Na+ [cytosol] + tauro-hyodeoxycholic acid [cytosol]
   Genes: SLC10A1
   Evidence: PMID 17404808, 19498215 Closed in the default model.

Boundary reactions, extracellular, both ways: lathosterol.